One subsystem of 2702.333 (emmamglass/bacterialvaginosis_interactions), a genome-scale metabolic model of Gardnerella vaginalis: 63 reactions and 57 genes.
The model file names no subsystems; reactions are grouped by the subsystem or pathway that their identifiers have in BiGG, VMH, KEGG or MetaCyc, so a group may be only a fragment of its pathway.
The model names genes by KEGG entries, such as gva:HMPREF0424_0177. These are probably homologs, not this organism's own genes.

1. 2'-Deoxyguanosine 5'-diphosphate:oxidized-thioredoxin, EC 1.17.4.1
   GDP + trdrd <=> dGDP + H2O + trdox  (cytosol)
   Genes: gva:HMPREF0424_0177 or gva:HMPREF0424_0176 or jpo:G7058_09485 or kcr:Kcr_0134

2. Dgmp Phosphotransferase, EC 2.7.4.12, 2.7.4.8
   dGMP + ATP + H+ <=> ADP + dGDP  (cytosol)
   Genes: gva:HMPREF0424_0915

3. dATP:pyruvate O2-phosphotransferase, EC 2.7.1.40
   Phosphoenolpyruvate + H+ + dGDP <=> dGTP + Pyruvate  (cytosol)
   Genes: gva:HMPREF0424_0607

4. GTP:pyruvate 2-O-phosphotransferase, EC 2.7.1.40
   GDP + Phosphoenolpyruvate + H+ <=> Pyruvate + GTP  (cytosol)
   Genes: gva:HMPREF0424_0607

5. dATP:pyruvate 2-O-phosphotransferase, EC 2.7.1.40
   Phosphoenolpyruvate + H+ + dADP <=> dATP + Pyruvate  (cytosol)
   Genes: gva:HMPREF0424_0607

6. dGTP triphosphohydrolase, EC 3.1.5.1
   H2O + dGTP <=> Deoxyguanosine + Triphosphate + H+  (cytosol)
   Genes: gva:HMPREF0424_1051

7. 2'-Deoxyguanosine 5'-triphosphate diphosphohydrolase, EC 3.6.1.-, 3.6.1.19
   H2O + dGTP => PPi + 2 H+ + dGMP  (cytosol)
   Genes: gva:HMPREF0424_0340 or cst:CLOST_0588

8. 2'-Deoxyguanosine 5'-monophosphate phosphohydrolase, EC 3.1.3.5
   H2O + dGMP => Phosphate + Deoxyguanosine  (cytosol)
   Genes: bana:BARAN1_0251

9. 2'-Deoxyadenosine 5'-diphosphate:oxidized-thioredoxin, EC 1.17.4.1
   ADP + trdrd <=> dADP + H2O + trdox  (cytosol)
   Genes: gva:HMPREF0424_0177 or gva:HMPREF0424_0176 or jpo:G7058_09485 or kcr:Kcr_0134

10. Atp:Damp Phosphotransferase, EC 2.7.4.11, 2.7.4.3
   dAMP + ATP + H+ <=> ADP + dADP  (cytosol)
   Genes: gva:HMPREF0424_0272

11. Adenylate Cyclase, Nucleus, EC 4.6.1.1
   ATP => cAMP + PPi + H+  (cytosol)
   Genes: lfs:HFV01_24045 or arp:NIES39_A07050 or aba:Acid345_2395 or ter:Tery_3412

12. Guanylate Cyclase, Nucleus, EC 4.6.1.1, 4.6.1.2
   GTP => cGMP + PPi + H+  (cytosol)
   Genes: lfs:HFV01_24045 or arp:NIES39_A07050 or aba:Acid345_2395 or ter:Tery_3412

13. APS:ATP adenylyltransferase, EC 2.7.7.53
   APS + ATP => Sulfate + AppppA + H+  (cytosol)
   Genes: marm:YQ22_15820

14. P1,P4-Bis(5'-Adenosyl)-Tetraphosphate Adenylohydrolase, EC 3.6.1.17, 3.6.1.61
   H2O + AppppA <=> ATP + AMP + H+  (cytosol)
   Genes: pas:Pars_2202 or tth:TT_C1859

15. ADP:ATP adenylyltransferase, EC 2.7.7.53
   ATP + ADP => Phosphate + H+ + AppppA  (cytosol)
   Genes: marm:YQ22_15820

16. Allantoinase, EC 3.5.2.5
   (S)-(+)-allantoin + H2O => Allantoate + H+  (cytosol)
   Genes: gva:HMPREF0424_0775

17. Allantoate deiminase, EC 3.5.3.9
   H2O + 2 H+ + Allantoate <=> Ureidoglycine + CO2 + NH3  (cytosol)
   Genes: gva:HMPREF0424_0773

18. 5-carboxyamino-1-(5-phospho-D-ribosyl)imidazole carboxymutase, EC 5.4.99.18
   5'-Phosphoribosyl-4-carboxy-5-aminoimidazole => 5-phosphoribosyl-5-carboxyaminoimidazole + H+  (cytosol)
   Genes: gva:HMPREF0424_1038

19. Gtp Diphosphokinase, EC 2.7.6.5
   ATP + GTP <=> AMP + 2 H+ + Guanosine 5'-triphosphate,3'-diphosphate  (cytosol)
   Genes: gva:HMPREF0424_0704 or gvh:HMPREF9231_0300 or gva:HMPREF0424_1091

20. Guanosine-5'-Triphosphate,3'-Diphosphate Pyrophosphatase, EC 3.6.1.11, 3.6.1.40
   Guanosine 5'-triphosphate,3'-diphosphate + H2O => Guanosine 3',5'-bis(diphosphate) + Phosphate + H+  (cytosol)
   Genes: gva:HMPREF0424_0667

21. Guanosine-3',5'-bis(diphosphate) 3'-pyrophosphohydrolase, EC 3.1.7.2
   H2O + Guanosine 3',5'-bis(diphosphate) => PPi + GDP  (cytosol)
   Genes: gva:HMPREF0424_0704

22. Adenylokinase, EC 2.7.4.3
   ATP + AMP + H+ <=> 2 ADP  (cytosol)
   Genes: gva:HMPREF0424_0272

23. P1,P4-Bis(5'-nucleosyl)-tetraphosphate nucleotidohydrolase, EC 3.6.1.17
   XppppX + H2O => XTP + H+ + XMP  (cytosol)
   Genes: pas:Pars_2202 or tth:TT_C1859

24. Gmp Synthetase, EC 6.3.4.1, 6.3.5.2
   ATP + NH3 + XMP => PPi + AMP + 3 H+ + GMP  (cytosol)
   Genes: gva:HMPREF0424_0626

25. Guanylate Kinase, EC 2.7.4.8
   GMP + ATP + H+ <=> ADP + GDP  (cytosol)
   Genes: gva:HMPREF0424_0915

26. 5'-AMP nucleotidase, EC 3.1.3.5
   H2O + GMP <=> Phosphate + Guanosine  (cytosol)
   Genes: bana:BARAN1_0251

27. Guanosine ribohydrolase, EC 3.2.2.1
   Guanosine + H2O <=> Guanine + beta-D-Ribofuranose  (cytosol)
   Genes: gva:HMPREF0424_1044 or gva:HMPREF0424_0319 or gva:HMPREF0424_0577

28. Diphosphate 5-Phospho-Alpha-D-Ribosyltransferase, EC 2.4.2.22, 2.4.2.7, 2.4.2.8
   PRPP + Guanine => PPi + H+ + GMP  (cytosol)
   Genes: gva:HMPREF0424_0364 or syf:Synpcc7942_2454 or gva:HMPREF0424_1133 or gva:HMPREF0424_0834

29. Guanine Deaminase, EC 3.5.4.3
   H2O + H+ + Guanine => NH3 + XAN  (cytosol)
   Genes: rru:Rru_A0650

30. RXN0-363, EC 3.2.2.1, 3.2.2.8
   Xanthosine + H2O <=> XAN + D-Ribose  (cytosol)
   Genes: gva:HMPREF0424_1044 or gva:HMPREF0424_0319 or gva:HMPREF0424_0577

31. Xmp:Pyrophosphate Phosphoribosyltransferase, EC 2.4.2.22, 2.4.2.8
   PRPP + XAN => XMP + PPi + H+  (cytosol)
   Genes: gva:HMPREF0424_0364 or gva:HMPREF0424_1133

32. GMP synthase, EC 6.3.5.2
   H2O + ATP + L-Glutamine + XMP => PPi + AMP + L-Glutamate + 3 H+ + GMP  (cytosol)
   Genes: gva:HMPREF0424_0626

33. IMP dehydrogenase, EC 1.1.1.205
   H2O + NAD + IMP <=> NADH + H+ + XMP  (cytosol)
   Genes: gva:HMPREF0424_0814 or gva:HMPREF0424_1082

34. Xanthosine 5'-Phosphate Phosphohydrolase, EC 3.1.3.5
   H2O + XMP => Phosphate + Xanthosine  (cytosol)
   Genes: bana:BARAN1_0251

35. Inosinase, EC 3.2.2.1, 3.2.2.2
   Inosine + H2O <=> HYXN + beta-D-Ribofuranose  (cytosol)
   Genes: gva:HMPREF0424_1044 or gva:HMPREF0424_0319 or gva:HMPREF0424_0577

36. Hypoxanthine Phosphoribosyltransferase, EC 2.4.2.8
   PRPP + HYXN => PPi + H+ + IMP  (cytosol)
   Genes: gva:HMPREF0424_1133

37. ADENYLOSUCCINATE-SYNTHASE-RXN, EC 6.3.4.4
   GTP + L-Aspartate + IMP => Phosphate + GDP + 2 H+ + Adenylosuccinate  (cytosol)
   Genes: gva:HMPREF0424_0115

38. 6-N-(1,2-dicarboxyethyl)AMP AMP-lyase, EC 4.3.2.2
   Adenylosuccinate <=> AMP + Fumarate  (cytosol)
   Genes: gva:HMPREF0424_0707

39. 6-N-(1,2-Dicarboxyethyl)Amp Amp-Lyase, EC 4.3.2.2
   SAICAR <=> AICAR + Fumarate  (cytosol)
   Genes: gva:HMPREF0424_0707

40. 10-Formyltetrahydrofolate:5'-phosphoribosyl-5-amino-4-, EC 2.1.2.3
   10-Formyltetrahydrofolate + AICAR <=> FAICAR + Tetrahydrofolate  (cytosol)
   Genes: gva:HMPREF0424_0832

41. Phosphoribosylglycinamide Formyltransferase, EC 2.1.2.2
   10-Formyltetrahydrofolate + GAR <=> H+ + Tetrahydrofolate + N-Formyl-GAR  (cytosol)
   Genes: gva:HMPREF0424_1029

42. Phosphoribosylformylglycinamidine Synthase, EC 6.3.5.3
   N-Formyl-GAR + H2O + ATP + L-Glutamine => ADP + Phosphate + L-Glutamate + H+ + 5'-Phosphoribosylformylglycinamidine  (cytosol)
   Genes: gva:HMPREF0424_1031

43. Phosphoribosylformylglycinamidine Cyclo-Ligase, EC 6.3.3.1
   5'-Phosphoribosylformylglycinamidine + ATP <=> AIR + ADP + Phosphate + H+  (cytosol)
   Genes: gva:HMPREF0424_1033

44. 5-Amino-1-(5-Phospho-D-Ribosyl)Imidazole:Carbon-Dioxide Ligase (Adp-Forming), EC 6.3.4.18
   ATP + H2CO3 + AIR => 5-phosphoribosyl-5-carboxyaminoimidazole + ADP + Phosphate + 2 H+  (cytosol)
   Genes: gva:HMPREF0424_1039

45. IMP 1,2-hydrolase (decyclizing), EC 2.1.2.3, 3.5.4.10
   FAICAR => IMP + H2O  (cytosol)
   Genes: gva:HMPREF0424_0832

46. 5'-AMP nucleotidase, EC 3.1.3.5, 3.1.3.99
   H2O + IMP <=> Phosphate + Inosine  (cytosol)
   Genes: bana:BARAN1_0251

47. N-Ribosyladenine Ribohydrolase, EC 3.2.2.1, 3.2.2.7
   Adenosine + H2O <=> Adenine + beta-D-Ribofuranose  (cytosol)
   Genes: gva:HMPREF0424_1044 or gva:HMPREF0424_0319 or gva:HMPREF0424_0577

48. ADENPRIBOSYLTRAN-RXN, EC 2.4.2.7, 2.4.2.8
   PRPP + Adenine => PPi + AMP + H+  (cytosol)
   Genes: syf:Synpcc7942_2454 or gva:HMPREF0424_1133 or gva:HMPREF0424_0834

49. Amp Phosphoribohydrolase, EC 3.2.2.4
   H2O + AMP <=> alpha-D-Ribose 5-phosphate + Adenine  (cytosol)
   Genes: xpo:XPG1_2741

50. XTP pyrophosphohydrolase, EC 3.6.1.-, 3.6.1.19, 3.6.1.66
   XTP + H2O => PPi + 2 H+ + XMP  (cytosol)
   Genes: gva:HMPREF0424_0340 or cst:CLOST_0588

51. Bis(5'-Nucleosyl)-Tetraphosphatase (Asymmetrical), EC 3.6.1.17
   GppppG + H2O => GTP + H+ + GMP  (cytosol)
   Genes: pas:Pars_2202 or tth:TT_C1859

52. Sulfate Adenylyltransferase, EC 2.7.7.4
   PPi + APS => ATP + Sulfate  (cytosol)
   Genes: rpe:RPE_1761 or pmob:HG718_01310 or rpd:RPD_1153 or abq:ABAZ39_06030 or pcay:FRD00_13355 or azt:TSH58p_03810

53. Adenylylsulfate Kinase, EC 2.7.1.25
   ATP + APS <=> 3-phosphoadenylylsulfate + ADP + H+  (cytosol)
   Genes: rpe:RPE_1761 or pmob:HG718_01310 or rpd:RPD_1153 or abq:ABAZ39_06030 or pcay:FRD00_13355 or azt:TSH58p_03810

54. 2'-Deoxyinosine-5'-triphosphate pyrophosphohydrolase, EC 3.6.1.-, 3.6.1.19
   dITP + H2O => dIMP + PPi + 2 H+  (cytosol)
   Genes: gva:HMPREF0424_0340 or cst:CLOST_0588

55. GTP diphosphohydrolase (diphosphate-forming), EC 3.6.1.19, 3.6.1.8
   H2O + GTP => PPi + 2 H+ + GMP  (cytosol)
   Genes: gva:HMPREF0424_0340 or cst:CLOST_0588

56. Inosine 5'-triphosphate pyrophosphohydrolase, EC 3.6.1.-, 3.6.1.19, 3.6.1.8
   ITP + H2O => PPi + 2 H+ + IMP  (cytosol)
   Genes: gva:HMPREF0424_0340 or cst:CLOST_0588

57. 3.6.4.9-RXN, EC 3.6.1.15, 3.6.1.3, 3.6.1.5
   H2O + ATP => ADP + Phosphate + H+  (cytosol)
   Genes: mbur:EQU24_09900 or opr:Ocepr_0567 or cki:Calkr_2296 or cmq:B840_02390

58. 5'-Nucleotidase, EC 3.1.3.5
   H2O + AMP => Phosphate + Adenosine  (cytosol)
   Genes: bana:BARAN1_0251

59. 2'-Deoxyadenosine 5'-monophosphate phosphohydrolase, EC 3.1.3.5
   H2O + dAMP => Deoxyadenosine + Phosphate  (cytosol)
   Genes: bana:BARAN1_0251

60. 1-(5'-Phosphoribosyl)-5-Amino-4-Imidazolecarboxamide:Pyrophosphate Phosphoribosyltransferase, EC 2.4.2.7
   5-Amino-4-imidazolecarboxyamide + PRPP => AICAR + PPi + H+  (cytosol)
   Genes: syf:Synpcc7942_2454 or gva:HMPREF0424_0834

61. Phosphoribosylaminoimidazole-Succinocarboxamide Synthetase, EC 6.3.2.6
   ATP + L-Aspartate + 5'-Phosphoribosyl-4-carboxy-5-aminoimidazole => ADP + Phosphate + 2 H+ + SAICAR  (cytosol)
   Genes: gva:HMPREF0424_1030

62. Glutamine Ribosylpyrophosphate 5-Phosphate Amidotransferase, EC 2.4.2.14
   H2O + L-Glutamine + PRPP => PPi + L-Glutamate + H+ + 5-Phosphoribosylamine  (cytosol)
   Genes: gva:HMPREF0424_1032

63. Phosphoribosylglycinamide Synthetase, EC 6.3.4.13
   Glycine + 5-Phosphoribosylamine + ATP => GAR + ADP + Phosphate + H+  (cytosol)
   Genes: gva:HMPREF0424_1034

Subsystem: Purine metabolism